AGORA2 Helicobacter pylori GAM260BSi: Glutamate metabolism
Organism: Helicobacter pylori GAM260BSi
7 reactions and 8 genes.
Reactions are grouped by the subsystem they have in other AGORA2 strains.

reaction | equation | compartment | EC | gene rule | PMID
glutamate racemase | D-Glutamate ⇌ L-glutamate | cytoplasm | 5.1.1.3 | 1159046.3.731.peg | -
ATP:L-glutamate 1-phosphotransferase | ATP + L-glutamate + H+ ⇌ ADP + L-Glutamyl 1-phosphate | cytoplasm | - | WP_001954115.1 or HMPREF1418_RS02930 | -
Glutamine Synthetase | ATP + L-glutamate + Ammonium → ADP + L-glutamine + H+ + phosphate | cytoplasm | 6.3.1.2 | 1159046.3.722_18.peg | -
Glutamate Decarboxylase | L-glutamate + H+ → 4-Aminobutanoate + CO2 | cytoplasm | 4.1.1.15 | WP_001158584.1 or HMPREF1418_RS06800 | -
glutamate dehydrogenase (NADP) | L-glutamate + H2O + NADP+ ⇌ 2-Oxoglutarate + H+ + NADPH + Ammonium | cytoplasm | 1.4.1.4 | 1159046.3.410_8.peg | -
1-pyrroline-5-carboxylate dehydrogenase | 1-Pyrroline-5-carboxylate + 2 H2O + NAD+ → L-glutamate + H+ + NADH | cytoplasm | 1.5.1.12 | HMPREF1418_RS05130 | -
1-pyrroline-5-carboxylate dehydrogenase | L-Glutamate 5-semialdehyde + H2O + NAD+ → L-glutamate + 2 H+ + NADH | cytoplasm | 1.5.1.12 | HMPREF1418_RS05130 | -

Genes: WP_001954115.1, HMPREF1418_RS02930, 1159046.3.722_18.peg, WP_001158584.1, HMPREF1418_RS06800, 1159046.3.410_8.peg, 1159046.3.731.peg, HMPREF1418_RS05130